One subsystem of AGORA2 Escherichia coli KTE82, a genome-scale metabolic model of Escherichia coli KTE82, version 2.01: 28 reactions and 18 genes.

1. oxidoreductase, EC 1.14.13.-
   2-Octaprenyl-3-methyl-6-methoxy-1,4-benzoquinone + NADPH + O2 => H2O + NADP+ + 2-Octaprenyl-3-methyl-5-hydroxy-6-methoxy-1,4-benzoquinone  (cytosol)
   Genes: 1169363.3.835_16.peg
   MetaNetX MNXR60025

2. 3-demethylubiquinone-9 3-o-methyltransferase, EC 2.1.1.64
   S-Adenosyl-L-methionine + 2-Octaprenyl-3-methyl-5-hydroxy-6-methoxy-1,4-benzoquinone <=> S-Adenosyl-L-homocysteine + Ubiquinone-8  (cytosol)
   Genes: 1169363.3.2763_11.peg or 1169363.3.2763_11.peg or 1169363.3.4903_11.peg or 1169363.3.4903_11.peg
   MetaNetX MNXR85363

3. S-adenosylmethione,2-demthylmenaquinone methyltransferase (menaquinone 7)
   S-Adenosyl-L-homocysteine + Menaquinol 7 + NADP+ => 2-Demethylmenaquinone 7 + S-Adenosyl-L-methionine + NADPH  (cytosol)
   MetaNetX MNXR93929

4. 1,4-dihydroxy-2-naphthoate polyprenyltransferase, EC 2.5.1.74
   2-Demethylmenaquinone 7 + CO2 + NADH + Diphosphate => 1,4-Dihydroxy-2-naphthoate + all-trans-Heptaprenyl diphosphate + NAD+  (cytosol)
   MetaNetX MNXR79883

5. 1,4-dihydroxy-2-naphthoate octaprenyltransferase
   1,4-Dihydroxy-2-naphthoate + all-trans-Octaprenyl diphosphate => 2-Demethylmenaquinone 8 + CO2 + H+ + Diphosphate  (cytosol)
   Genes: 1169363.3.4500.peg

6. S-adenosylmethione:2-demthylmenaquinone methyltransferase (menaquinone 8)
   2-Demethylmenaquinone 8 + S-Adenosyl-L-methionine <=> S-Adenosyl-L-homocysteine + H+ + Menaquinone 8  (cytosol)
   Genes: 1169363.3.4402.peg
   MetaNetX MNXR68360

7. 1,4-dihydroxy-2-naphthoate octaprenyltransferase, EC 2.5.1.74
   1,4-Dihydroxy-2-naphthoate + H+ + all-trans-Octaprenyl diphosphate => 2-Demethylmenaquinol 8 + CO2 + Diphosphate  (cytosol)
   MetaNetX MNXR55224

8. S-adenosylmethione:2-demthylmenaquinole methyltransferase (menaquinone 8), EC 2.1.1.163
   2-Demethylmenaquinol 8 + S-Adenosyl-L-methionine => S-Adenosyl-L-homocysteine + H+ + Menaquinol 8  (cytosol)
   MetaNetX MNXR710

9. 3-Dimethylubiquinonol 3-methyltransferase, EC 2.1.1.64
   2-Octaprenyl-3-methyl-5-hydroxy-6-methoxy-1,4-benzoquinol + S-Adenosyl-L-methionine => S-Adenosyl-L-homocysteine + H+ + Ubiquinol-8  (cytosol)
   MetaNetX MNXR1632

10. 2-octaprenyl-6-hydroxyphenol methylase, EC 2.1.1.222, 2.1.1.64
   2-Octaprenyl-6-hydroxyphenol + S-Adenosyl-L-methionine => 2-Octaprenyl-6-methoxyphenol + S-Adenosyl-L-homocysteine + H+  (cytosol)
   Genes: 1169363.3.2763_11.peg or 1169363.3.2763_11.peg or 1169363.3.4903_11.peg or 1169363.3.4903_11.peg
   MetaNetX MNXR3953

11. 2-octaprenyl-6-methoxyphenol hydroxylase, EC 1.14.13.-
   2-Octaprenyl-6-methoxyphenol + O2 => 2-Octaprenyl-6-methoxy-1,4-benzoquinone + H2O  (cytosol)
   Genes: 1169363.3.3439.peg
   MetaNetX MNXR80794

12. 2-octaprenyl-6-methoxyphenol hydroxylase (anaerobic), EC 1.14.13.-
   2-Octaprenyl-6-methoxyphenol + 2 ATP + 3 H2O + NAD+ => 2-Octaprenyl-6-methoxy-1,4-benzoquinol + 2 ADP + 3 H+ + NADH + 2 phosphate  (cytosol)

13. 2-Octaprenyl-6-methoxy-benzoquinol methylase, EC 2.1.1.201
   2-Octaprenyl-6-methoxy-1,4-benzoquinol + S-Adenosyl-L-methionine => 2-Octaprenyl-3-methyl-6-methoxy- 1,4-benzoquinol + S-Adenosyl-L-homocysteine + H+  (cytosol)
   MetaNetX MNXR69584

14. 2-Octaprenyl-3-methyl-6-methoxy-1,4-benzoquinol hydroxylase (anaerobic), EC 1.14.13.-
   2-Octaprenyl-3-methyl-6-methoxy- 1,4-benzoquinol + 2 ATP + 3 H2O + NAD+ => 2-Octaprenyl-3-methyl-5-hydroxy-6-methoxy-1,4-benzoquinol + 2 ADP + 3 H+ + NADH + 2 phosphate  (cytosol)
   MetaNetX MNXR69587

15. Chorismate pyruvate lyase, EC 4.1.3.40
   chorismate => 4-hydroxybenzoate + Pyruvate  (cytosol)
   Genes: 1169363.3.4608_1.peg
   MetaNetX MNXR1161

16. Hydroxybenzoate octaprenyltransferase, EC 2.5.1.39
   4-hydroxybenzoate + all-trans-Octaprenyl diphosphate => 3-Octaprenyl-4-hydroxybenzoate + Diphosphate  (cytosol)
   Genes: 1169363.3.4609_4.peg
   MetaNetX MNXR55621

17. Octaprenyl-hydroxybenzoate decarboxylase, EC 4.1.1.-
   3-Octaprenyl-4-hydroxybenzoate + H+ => 2-Octaprenylphenol + CO2  (cytosol)
   Genes: 1169363.3.4410_6.peg
   MetaNetX MNXR3978

18. R04987, EC 1.14.13.-
   2-Octaprenylphenol + H+ + NADPH + O2 => 2-Octaprenyl-6-hydroxyphenol + H2O + NADP+  (cytosol)
   Genes: 1169363.3.3438.peg
   MetaNetX MNXR15867

19. 2-Octaprenylphenol hydroxylase (anaerobic)
   2-Octaprenylphenol + 2 ATP + 3 H2O + NAD+ => 2-Octaprenyl-6-hydroxyphenol + 2 ADP + 3 H+ + NADH + 2 phosphate  (cytosol)
   MetaNetX MNXR3981

20. 2 succinyl 6 hydroxy 2 4 cyclohexadiene 1 carboxylate synthase, EC 4.2.99.20, 2.2.1.9
   2-Oxoglutarate + H+ + Isochorismate <=> 2-Succinyl-6-hydroxy-2,4-cyclohexadiene-1-carboxylate + CO2 + Pyruvate  (cytosol)
   MetaNetX MNXR27537

21. O-succinylbenzoate-CoA synthase, EC 4.2.1.-
   2-Succinyl-6-hydroxy-2,4-cyclohexadiene-1-carboxylate => H2O + o-Succinylbenzoate  (cytosol)
   Genes: 1169363.3.2795.peg
   MetaNetX MNXR4945

22. o-succinylbenzoate-CoA ligase, EC 6.2.1.26
   ATP + CoA + o-Succinylbenzoate => AMP + Diphosphate + O-Succinylbenzoyl-CoA  (cytosol)
   Genes: 1169363.3.2794.peg
   MetaNetX MNXR4944

23. 1,4-dihydroxy-2-naphthoyl-CoA synthase
   H+ + O-Succinylbenzoyl-CoA => 1,4-Dihydroxy-2-naphthoyl-CoA + H2O  (cytosol)
   Genes: WGM_RS11460

24. 1,4-dihydroxy-2-naphthoyl-CoA hydrolase
   1,4-Dihydroxy-2-naphthoyl-CoA + H2O => CoA + 1,4-Dihydroxy-2-naphthoate + H+  (cytosol)
   Genes: 1169363.3.1991.peg

25. naphthoate synthase, EC 4.1.3.36
   O-Succinylbenzoyl-CoA => CoA + 1,4-Dihydroxy-2-naphthoate  (cytosol)
   Genes: 1169363.3.2796.peg
   MetaNetX MNXR3857

26. isochorismate synthase, EC 5.4.99.6
   chorismate <=> Isochorismate  (cytosol)
   Genes: 1169363.3.2799.peg
   MetaNetX MNXR3070

27. 2-succinyl-5-enolpyruvyl-6-hydroxy-3-cyclohexene-1-carboxylic-acid synthase, EC 2.2.1.9
   2-Oxoglutarate + H+ + Isochorismate => 2-Succinyl-5-enolpyruvyl-6-hydroxy-3-cyclohexene-1-carboxylate + CO2  (cytosol)
   Genes: 1169363.3.2798.peg
   MetaNetX MNXR57284

28. 2-succinyl-6-hydroxy-2,4-cyclohexadiene-1-carboxylate synthase, EC 4.2.99.20
   2-Succinyl-5-enolpyruvyl-6-hydroxy-3-cyclohexene-1-carboxylate => 2-Succinyl-6-hydroxy-2,4-cyclohexadiene-1-carboxylate + Pyruvate  (cytosol)
   Genes: 1169363.3.2797.peg
   MetaNetX MNXR57288

Genes: 1169363.3.835_16.peg, 1169363.3.3439.peg, 1169363.3.4402.peg, 1169363.3.4608_1.peg, 1169363.3.4500.peg, WGM_RS11460, 1169363.3.2763_11.peg, 1169363.3.4903_11.peg, 1169363.3.4609_4.peg, 1169363.3.2799.peg, 1169363.3.1991.peg, 1169363.3.3438.peg, 1169363.3.2796.peg, 1169363.3.4410_6.peg, 1169363.3.2798.peg, 1169363.3.2797.peg, 1169363.3.2794.peg, 1169363.3.2795.peg

Subsystem: Ubiquinone and other terpenoid-quinone biosynthesis